Transport, ABC system in an organism or community that the file does not name
Subsystem of SRR9205756.asm1 (Gibbons-Lab/2021_microbiome_course_data), a genome-scale metabolic model of an organism or community that the file does not name. It holds 7 reactions and 6 genes.
The model file names no subsystems; reactions are grouped by the subsystem or pathway that their identifiers have in BiGG, VMH, KEGG or MetaCyc, so a group may be only a fragment of its pathway.

1. GABA transport via ABC system  periplasm (4ABUTabcpp)
   4-Aminobutanoate [periplasm] + ATP [cytosol] + H2O [cytosol] => 4-Aminobutanoate [cytosol] + ADP [cytosol] + H+ [cytosol] + Phosphate [cytosol]
   Genes: k141_82_11

2. L Alaninylglutamate  LalaLglu  transport via ABC system  periplasm (ALAGLUabcpp)
   L-alanine-L-glutamate [periplasm] + ATP [cytosol] + H2O [cytosol] => L-alanine-L-glutamate [cytosol] + ADP [cytosol] + H+ [cytosol] + Phosphate [cytosol]
   Genes: k141_91_22

3. Carnosine transport via ABC system  periplasm (CARNabcpp)
   ATP [cytosol] + L-Carnosine [periplasm] + H2O [cytosol] => ADP [cytosol] + L-Carnosine [cytosol] + H+ [cytosol] + Phosphate [cytosol]
   Genes: k141_91_22

4. Phenylacetaldehyde transport via ABC system  periplasm (PACALtabcpp)
   ATP [cytosol] + H2O [cytosol] + Phenylacetaldehyde [periplasm] => ADP [cytosol] + H+ [cytosol] + Phenylacetaldehyde [cytosol] + Phosphate [cytosol]
   Genes: k141_90_45

5. Phenyl ethylamine transport via ABC system  periplasm (PEAtabcpp)
   ATP [cytosol] + H2O [cytosol] + Phenethylamine [periplasm] => ADP [cytosol] + H+ [cytosol] + Phenethylamine [cytosol] + Phosphate [cytosol]
   Genes: k141_90_45

6. Siroheme transport via ABC system  periplasm to cytosol (SHEME2abcpp)
   ATP [cytosol] + H2O [cytosol] + Siroheme [periplasm] => ADP [cytosol] + H+ [cytosol] + Phosphate [cytosol] + Siroheme [cytosol]
   Genes: k141_101_318 and k141_70_311

7. Urea transport via ABC system (periplasm) (UREAabcpp)
   ATP [cytosol] + H2O [cytosol] + Urea [periplasm] => ADP [cytosol] + H+ [cytosol] + Phosphate [cytosol] + Urea [cytosol]
   Genes: k141_4_136

Genes: k141_82_11, k141_91_22, k141_90_45, k141_101_318, k141_70_311, k141_4_136